One subsystem of Peptostreptococcus_stomatis_DSM_17678 (opencobra/cobratoolbox), a genome-scale metabolic model of Peptostreptococcus stomatis DSM 17678: 10 reactions and 9 genes.

1. Acetyl-CoA:carbon-dioxide ligase (ADP-forming)
   Acetyl-CoA + Carboxybiotin-carboxyl-carrier protein → Holocarboxylase (biotin covalent bound to Lys residue of apoC) + Malonyl-CoA  (cytosol)
   Genes: g.2602.peg.1705 and g.2602.peg.1016

2. acetate kinase, EC 2.7.2.1, 2.7.2.15
   acetate + ATP ⇌ Acetyl phosphate + ADP  (cytosol)
   Genes: g.2602.peg.714

3. phosphotransacetylase, EC 2.3.1.8
   Acetyl-CoA + phosphate ⇌ Acetyl phosphate + CoA  (cytosol)
   Genes: g.2602.peg.1460

4. alcohol dehydrogenase (butanol), EC 1.1.1, 1.1.1.-
   butanol + NAD+ ⇌ Butanal + H+ + NADH  (cytosol)
   Genes: g.2602.peg.501 and unknown gene

5. Pyruvate-flavodoxin oxidoreductase (EC 1.2.7.-)
   Acetyl-CoA + CO2 + Reduced ferredoxin ⇌ CoA + Oxidized ferredoxin + H+ + pyruvate  (cytosol)
   Genes: g.2602.peg.1042

6. D-Lactate Dehydrogenase, EC 1.1.1.28
   (R)-lactate + NAD+ ⇌ H+ + NADH + pyruvate  (cytosol)
   Genes: g.2602.peg.1055 or g.2602.peg.1055

7. D-Lactate dehydrogenase irreversible
   2 Ferricytochrome c + (R)-lactate → 2 Ferrocytochrome C + 2 H+ + pyruvate  (cytosol)
   Genes: g.2602.peg.1055

8. Hydroxyacylglutathione Hydrolase, EC 3.1.2.6
   H2O + (R)-S-lactoylglutathionate(1-) → Reduced glutathione + H+ + (R)-lactate  (cytosol)
   Genes: g.2602.peg.1761

9. Lactoylglutathione Lyase, EC 4.4.1.5
   Reduced glutathione + methylglyoxal → (R)-S-lactoylglutathionate(1-)  (cytosol)
   Genes: g.2602.peg.287

10. D-lactate dehydrogenase
   (R)-lactate + Ubiquinone-8 → pyruvate + Ubiquinol-8  (cytosol)
   Genes: g.2602.peg.1055

Genes: g.2602.peg.1705, g.2602.peg.1016, g.2602.peg.714, g.2602.peg.501, g.2602.peg.1055, g.2602.peg.1761, g.2602.peg.287, g.2602.peg.1042, g.2602.peg.1460

Subsystem: Pyruvate metabolism